Biosynthesis of secondary metabolites - Clostridium tagluense (part 1 of 2)
KEGG pathway ctag01110
Organism: Clostridium tagluense (Prokaryotes > Bacteria > Clostridia > Clostridium)
Projected from a reference pathway through KEGG orthologs, so not all of it need apply to this organism.
Class: Pathway map

[Lysine biosynthesis, DAP aminotransferase pathway, aspartate => lysine (module M00527, complete in this genome)]
Step 1: L-Aspartate <=> 4-Phospho-L-aspartate. ATP + L-Aspartate <=> ADP + 4-Phospho-L-aspartate (R00480, EC 2.7.2.4). Catalysed by aspartate kinase: LL095_07955, dapG (LL095_14145), LL095_19380.
Step 2: 4-Phospho-L-aspartate <=> L-Aspartate 4-semialdehyde. L-Aspartate 4-semialdehyde + Orthophosphate + NADP+ <=> 4-Phospho-L-aspartate + NADPH + H+ (R02291, EC 1.2.1.11). Catalysed by aspartate-semialdehyde dehydrogenase: asd (LL095_18615).
Step 3: L-Aspartate 4-semialdehyde <=> (2S,4S)-4-Hydroxy-2,3,4,5-tetrahydrodipicolinate. L-Aspartate 4-semialdehyde + Pyruvate <=> (2S,4S)-4-Hydroxy-2,3,4,5-tetrahydrodipicolinate + H2O (R10147, EC 4.3.3.7). Catalysed by 4-hydroxy-tetrahydrodipicolinate synthase: dapA (LL095_17195).
Step 4: (2S,4S)-4-Hydroxy-2,3,4,5-tetrahydrodipicolinate <=> 2,3,4,5-Tetrahydrodipicolinate. 2,3,4,5-Tetrahydrodipicolinate + NAD+ + H2O <=> (2S,4S)-4-Hydroxy-2,3,4,5-tetrahydrodipicolinate + NADH + H+ (R04198, EC 1.17.1.8). Catalysed by 4-hydroxy-tetrahydrodipicolinate reductase: dapB (LL095_17200). Alternatively: 2,3,4,5-Tetrahydrodipicolinate + NADP+ + H2O <=> (2S,4S)-4-Hydroxy-2,3,4,5-tetrahydrodipicolinate + NADPH + H+ (R04199, EC 1.17.1.8). Catalysed by 4-hydroxy-tetrahydrodipicolinate reductase: dapB.
Step 5: 2,3,4,5-Tetrahydrodipicolinate <=> LL-2,6-Diaminoheptanedioate. LL-2,6-Diaminoheptanedioate + 2-Oxoglutarate <=> 2,3,4,5-Tetrahydrodipicolinate + L-Glutamate + H2O (R07613, EC 2.6.1.83). Catalysed by LL-diaminopimelate aminotransferase: LL095_14520.
Step 6: LL-2,6-Diaminoheptanedioate <=> meso-2,6-Diaminoheptanedioate (R02735, EC 5.1.1.7). Catalysed by diaminopimelate epimerase: dapF (LL095_14805).
Step 7: meso-2,6-Diaminoheptanedioate <=> L-Lysine. meso-2,6-Diaminoheptanedioate <=> L-Lysine + CO2 (R00451, EC 4.1.1.20). Catalysed by diaminopimelate decarboxylase: lysA (LL095_19375).

[dTDP-L-Rha biosynthesis, Glc-1P => dTDP-L-Rha (module M00793, complete in this genome)]
Step 1: D-Glucose 1-phosphate <=> dTDP-glucose. dTTP + D-Glucose 1-phosphate <=> Diphosphate + dTDP-glucose (R02328, EC 2.7.7.24). Catalysed by glucose-1-phosphate thymidylyltransferase: LL095_05990, rfbA (LL095_18340), rfbA (LL095_20060).
Step 2: dTDP-glucose <=> dTDP-4-oxo-6-deoxy-D-glucose. dTDP-glucose <=> dTDP-4-oxo-6-deoxy-D-glucose + H2O (R06513, EC 4.2.1.46). Catalysed by dTDP-glucose 4,6-dehydratase: rfbB (LL095_18330), rfbB (LL095_20055).
Step 3: dTDP-4-oxo-6-deoxy-D-glucose <=> dTDP-4-dehydro-beta-L-rhamnose (R06514, EC 5.1.3.13). Catalysed by dTDP-4-dehydrorhamnose 3,5-epimerase: rfbC (LL095_18335), rfbC (LL095_20050).
Step 4: dTDP-4-dehydro-beta-L-rhamnose <=> dTDP-L-rhamnose. dTDP-L-rhamnose + NADP+ <=> dTDP-4-dehydro-beta-L-rhamnose + NADPH + H+ (R02777, EC 1.1.1.133). Catalysed by dTDP-4-dehydrorhamnose reductase: LL095_06080, LL095_16150, rfbD (LL095_19970).

[Cysteine biosynthesis, serine => cysteine (module M00021, complete in this genome)]
Step 1: L-Serine <=> O-Acetyl-L-serine. L-Serine + Acetyl-CoA <=> O-Acetyl-L-serine + CoA (R00586, EC 2.3.1.30). Catalysed by serine O-acetyltransferase: cysE (LL095_01130).
Step 2: O-Acetyl-L-serine + Hydrogen sulfide <=> L-Cysteine. O-Acetyl-L-serine + Hydrogen sulfide <=> L-Cysteine + Acetate (R00897, EC 2.5.1.47). Catalysed by cysteine synthase: cysK (LL095_01125), LL095_04230, cysK (LL095_12765), LL095_19385.

[Riboflavin biosynthesis, plants and bacteria, GTP => riboflavin/FMN/FAD (module M00125, partly present)]
Step 1: GTP <=> 2,5-Diamino-6-(5-phospho-D-ribosylamino)pyrimidin-4(3H)-one. GTP + 4 H2O <=> Formate + 2,5-Diamino-6-(5-phospho-D-ribosylamino)pyrimidin-4(3H)-one + 2 Orthophosphate (R00425, EC 3.5.4.25). Catalysed by 3,4-dihydroxy 2-butanone 4-phosphate synthase / GTP cyclohydrolase II: LL095_17570.
Step 2: 2,5-Diamino-6-(5-phospho-D-ribosylamino)pyrimidin-4(3H)-one <=> 5-Amino-6-(5'-phosphoribosylamino)uracil. 2,5-Diamino-6-(5-phospho-D-ribosylamino)pyrimidin-4(3H)-one + H2O <=> 5-Amino-6-(5'-phosphoribosylamino)uracil + Ammonia (R03459, EC 3.5.4.26). Catalysed by diaminohydroxyphosphoribosylaminopyrimidine deaminase / 5-amino-6-(5-phosphoribosylamino)uracil reductase: ribD (LL095_17580).
Step 3: 5-Amino-6-(5'-phosphoribosylamino)uracil <=> 5-Amino-6-(5'-phospho-D-ribitylamino)uracil. 5-Amino-6-(5'-phospho-D-ribitylamino)uracil + NADP+ <=> 5-Amino-6-(5'-phosphoribosylamino)uracil + NADPH + H+ (R03458, EC 1.1.1.193). Catalysed by diaminohydroxyphosphoribosylaminopyrimidine deaminase / 5-amino-6-(5-phosphoribosylamino)uracil reductase: ribD.
Step 4: 5-Amino-6-(5'-phospho-D-ribitylamino)uracil <=> 5-Amino-6-(1-D-ribitylamino)uracil. Reaction R07280. No gene is listed for this step.
Step 5: New starting compound: D-Ribulose 5-phosphate <=> L-3,4-Dihydroxybutan-2-one 4-phosphate. D-Ribulose 5-phosphate <=> L-3,4-Dihydroxybutan-2-one 4-phosphate + Formate (R07281, EC 4.1.99.12). Catalysed by 3,4-dihydroxy 2-butanone 4-phosphate synthase / GTP cyclohydrolase II: LL095_17570.
Step 6: 5-Amino-6-(1-D-ribitylamino)uracil + L-3,4-Dihydroxybutan-2-one 4-phosphate <=> 6,7-Dimethyl-8-(D-ribityl)lumazine. 5-Amino-6-(1-D-ribitylamino)uracil + L-3,4-Dihydroxybutan-2-one 4-phosphate <=> 6,7-Dimethyl-8-(D-ribityl)lumazine + 2 H2O + Orthophosphate (R04457, EC 2.5.1.78). Catalysed by 6,7-dimethyl-8-ribityllumazine synthase: ribE (LL095_17565).
Step 7: 6,7-Dimethyl-8-(D-ribityl)lumazine <=> Riboflavin. 2 6,7-Dimethyl-8-(D-ribityl)lumazine <=> Riboflavin + 5-Amino-6-(1-D-ribitylamino)uracil (R00066, EC 2.5.1.9). Catalysed by riboflavin synthase: ribE (LL095_17575).
Step 8: Riboflavin <=> FMN. ATP + Riboflavin <=> ADP + FMN (R00549, EC 2.7.1.26). Catalysed by riboflavin kinase / FMN adenylyltransferase: LL095_14170.
Step 9: FMN <=> FAD. ATP + FMN <=> Diphosphate + FAD (R00161, EC 2.7.7.2). Catalysed by riboflavin kinase / FMN adenylyltransferase: LL095_14170.

[Histidine biosynthesis, PRPP => histidine (module M00026, partly present)]
Step 1: 5-Phospho-alpha-D-ribose 1-diphosphate <=> 1-(5-Phospho-D-ribosyl)-ATP. 1-(5-Phospho-D-ribosyl)-ATP + Diphosphate <=> ATP + 5-Phospho-alpha-D-ribose 1-diphosphate (R01071, EC 2.4.2.17). Catalysed by ATP phosphoribosyltransferase: hisG (LL095_10310); ATP phosphoribosyltransferase regulatory subunit: LL095_10305.
Step 2: 1-(5-Phospho-D-ribosyl)-ATP <=> Phosphoribosyl-AMP. 1-(5-Phospho-D-ribosyl)-ATP + H2O <=> Phosphoribosyl-AMP + Diphosphate (R04035, EC 3.6.1.31). Catalysed by phosphoribosyl-ATP pyrophosphohydrolase: hisE (LL095_10350).
Step 3: Phosphoribosyl-AMP <=> 5-(5-Phospho-D-ribosylaminoformimino)-1-(5-phosphoribosyl)-imidazole-4-carboxamide. Reaction R04037. No gene is listed for this step.
Step 4: 5-(5-Phospho-D-ribosylaminoformimino)-1-(5-phosphoribosyl)-imidazole-4-carboxamide <=> N-(5'-Phospho-D-1'-ribulosylformimino)-5-amino-1-(5''-phospho-D-ribosyl)-4-imidazolecarboxamide (R04640, EC 5.3.1.16). Catalysed by phosphoribosylformimino-5-aminoimidazole carboxamide ribotide isomerase: hisA (LL095_10335).
Step 5: N-(5'-Phospho-D-1'-ribulosylformimino)-5-amino-1-(5''-phospho-D-ribosyl)-4-imidazolecarboxamide <=> D-erythro-1-(Imidazol-4-yl)glycerol 3-phosphate. N-(5'-Phospho-D-1'-ribulosylformimino)-5-amino-1-(5''-phospho-D-ribosyl)-4-imidazolecarboxamide + L-Glutamine <=> D-erythro-1-(Imidazol-4-yl)glycerol 3-phosphate + 1-(5'-Phosphoribosyl)-5-amino-4-imidazolecarboxamide + L-Glutamate (R04558, EC 4.3.2.10). Catalysed by imidazole glycerol-phosphate synthase subunit HisF: hisF (LL095_10340); imidazole glycerol-phosphate synthase subunit HisH: hisH (LL095_10330).
Step 6: D-erythro-1-(Imidazol-4-yl)glycerol 3-phosphate <=> 3-(Imidazol-4-yl)-2-oxopropyl phosphate. D-erythro-1-(Imidazol-4-yl)glycerol 3-phosphate <=> 3-(Imidazol-4-yl)-2-oxopropyl phosphate + H2O (R03457, EC 4.2.1.19). Catalysed by imidazoleglycerol-phosphate dehydratase: hisB (LL095_10325).
Step 7: 3-(Imidazol-4-yl)-2-oxopropyl phosphate <=> L-Histidinol phosphate. Reaction R03243. No gene is listed for this step.
Step 8: L-Histidinol phosphate <=> L-Histidinol. L-Histidinol phosphate + H2O <=> L-Histidinol + Orthophosphate (R03013, EC 3.1.3.15). Catalysed by histidinol-phosphatase (PHP family): LL095_13390.
Step 9: L-Histidinol <=> L-Histidinal. L-Histidinol + NAD+ <=> L-Histidinal + NADH + H+ (R03012, EC 1.1.1.23). Catalysed by histidinol dehydrogenase: hisD (LL095_10315).
Step 10: L-Histidinal <=> L-Histidine. L-Histidinal + H2O + NAD+ <=> L-Histidine + NADH + H+ (R01163, EC 1.1.1.23). Catalysed by histidinol dehydrogenase: hisD.

[Heme biosynthesis, plants and bacteria, glutamate => heme (module M00121, partly present)]
Step 1: L-Glutamate <=> L-Glutamyl-tRNA(Glu). tRNA(Glu) + L-Glutamate + ATP <=> L-Glutamyl-tRNA(Glu) + Diphosphate + AMP (R05578, EC 6.1.1.17). Catalysed by glutamyl-tRNA synthetase: gltX (LL095_05690).
Step 2: L-Glutamyl-tRNA(Glu) <=> (S)-4-Amino-5-oxopentanoate. L-Glutamyl-tRNA(Glu) + NADPH + H+ <=> (S)-4-Amino-5-oxopentanoate + tRNA(Glu) + NADP+ (R04109, EC 1.2.1.70). Catalysed by glutamyl-tRNA reductase: hemA (LL095_18625).
Step 3: (S)-4-Amino-5-oxopentanoate <=> 5-Aminolevulinate. 5-Aminolevulinate <=> (S)-4-Amino-5-oxopentanoate (R02272, EC 5.4.3.8). Catalysed by glutamate-1-semialdehyde 2,1-aminomutase: hemL (LL095_18620).
Step 4: 5-Aminolevulinate <=> Porphobilinogen. 2 5-Aminolevulinate <=> Porphobilinogen + 2 H2O (R00036, EC 4.2.1.24). Catalysed by porphobilinogen synthase: hemB (LL095_10045).
Step 5: Porphobilinogen <=> Hydroxymethylbilane. 4 Porphobilinogen + H2O <=> Hydroxymethylbilane + 4 Ammonia (R00084, EC 2.5.1.61). Catalysed by hydroxymethylbilane synthase: hemC (LL095_10035).
Step 6: Hydroxymethylbilane <=> Uroporphyrinogen III. Hydroxymethylbilane <=> Uroporphyrinogen III + H2O (R03165, EC 4.2.1.75). Catalysed by uroporphyrinogen III methyltransferase / synthase: cobA (LL095_10040).
Step 7: Uroporphyrinogen III <=> Coproporphyrinogen III. Uroporphyrinogen III <=> Coproporphyrinogen III + 4 CO2 (R03197, EC 4.1.1.37). Catalysed by uroporphyrinogen decarboxylase: LL095_09040.
Step 8: Coproporphyrinogen III <=> Protoporphyrinogen IX. Reaction R03220 or R06895. No gene is listed for this step.
Step 9: Protoporphyrinogen IX <=> Protoporphyrin. Protoporphyrinogen IX + 3 Quinone <=> Protoporphyrin + 3 Hydroquinone (R09489, EC 1.3.5.3). Catalysed by menaquinone-dependent protoporphyrinogen oxidase: LL095_10110.
Step 10: Protoporphyrin <=> Heme. Reaction R00310. No gene is listed for this step.

[C5 isoprenoid biosynthesis, non-mevalonate pathway (module M00096, partly present)]
Step 1: D-Glyceraldehyde 3-phosphate + Pyruvate <=> 1-Deoxy-D-xylulose 5-phosphate. Pyruvate + D-Glyceraldehyde 3-phosphate <=> 1-Deoxy-D-xylulose 5-phosphate + CO2 (R05636, EC 2.2.1.7). Catalysed by 1-deoxy-D-xylulose-5-phosphate synthase: dxs (LL095_14680).
Step 2: 1-Deoxy-D-xylulose 5-phosphate <=> 2-C-Methyl-D-erythritol 4-phosphate. 2-C-Methyl-D-erythritol 4-phosphate + NADP+ <=> 1-Deoxy-D-xylulose 5-phosphate + NADPH + H+ (R05688, EC 1.1.1.267). Catalysed by 1-deoxy-D-xylulose-5-phosphate reductoisomerase: dxr (LL095_14230).
Step 3: 2-C-Methyl-D-erythritol 4-phosphate <=> 4-(Cytidine 5'-diphospho)-2-C-methyl-D-erythritol. 2-C-Methyl-D-erythritol 4-phosphate + CTP <=> 4-(Cytidine 5'-diphospho)-2-C-methyl-D-erythritol + Diphosphate (R05633, EC 2.7.7.60). Catalysed by 2-C-methyl-D-erythritol 4-phosphate cytidylyltransferase: ispD (LL095_21055).
Step 4: 4-(Cytidine 5'-diphospho)-2-C-methyl-D-erythritol <=> 2-Phospho-4-(cytidine 5'-diphospho)-2-C-methyl-D-erythritol. 4-(Cytidine 5'-diphospho)-2-C-methyl-D-erythritol + ATP <=> 2-Phospho-4-(cytidine 5'-diphospho)-2-C-methyl-D-erythritol + ADP (R05634, EC 2.7.1.148). Catalysed by 4-diphosphocytidyl-2-C-methyl-D-erythritol kinase: ispE (LL095_00705).
Step 5: 2-Phospho-4-(cytidine 5'-diphospho)-2-C-methyl-D-erythritol <=> 2-C-Methyl-D-erythritol 2,4-cyclodiphosphate. 2-Phospho-4-(cytidine 5'-diphospho)-2-C-methyl-D-erythritol <=> 2-C-Methyl-D-erythritol 2,4-cyclodiphosphate + CMP (R05637, EC 4.6.1.12). Catalysed by 2-C-methyl-D-erythritol 2,4-cyclodiphosphate synthase: ispF (LL095_00150).
Step 6: 2-C-Methyl-D-erythritol 2,4-cyclodiphosphate <=> 1-Hydroxy-2-methyl-2-butenyl 4-diphosphate. 2-C-Methyl-D-erythritol 2,4-cyclodiphosphate + 2 Reduced ferredoxin <=> 1-Hydroxy-2-methyl-2-butenyl 4-diphosphate + H2O + 2 Oxidized ferredoxin (R08689, EC 1.17.7.1). Catalysed by (E)-4-hydroxy-3-methylbut-2-enyl-diphosphate synthase: ispG (LL095_14220), ispG (LL095_23440). Alternatively: 1-Hydroxy-2-methyl-2-butenyl 4-diphosphate + H2O + Oxidized flavodoxin <=> 2-C-Methyl-D-erythritol 2,4-cyclodiphosphate + Reduced flavodoxin (R10859, EC 1.17.7.3). Catalysed by (E)-4-hydroxy-3-methylbut-2-enyl-diphosphate synthase: ispG.
Step 7: 1-Hydroxy-2-methyl-2-butenyl 4-diphosphate <=> Isopentenyl diphosphate. Reaction R05884. No gene is listed for this step.
Step 8: Isopentenyl diphosphate <=> Dimethylallyl diphosphate. Reaction R01123. No gene is listed for this step.

[Shikimate pathway, phosphoenolpyruvate + erythrose-4P => chorismate (module M00022, partly present)]
Step 1: Phosphoenolpyruvate + D-Erythrose 4-phosphate <=> 2-Dehydro-3-deoxy-D-arabino-heptonate 7-phosphate. Phosphoenolpyruvate + D-Erythrose 4-phosphate + H2O <=> 2-Dehydro-3-deoxy-D-arabino-heptonate 7-phosphate + Orthophosphate (R01826, EC 2.5.1.54). Catalysed by 3-deoxy-7-phosphoheptulonate synthase: aroF (LL095_14845), aroF (LL095_24535).
Step 2: 2-Dehydro-3-deoxy-D-arabino-heptonate 7-phosphate <=> 3-Dehydroquinate. 2-Dehydro-3-deoxy-D-arabino-heptonate 7-phosphate <=> 3-Dehydroquinate + Orthophosphate (R03083, EC 4.2.3.4). Catalysed by 3-dehydroquinate synthase: aroB (LL095_10175).
Step 3: 3-Dehydroquinate <=> 3-Dehydroshikimate. 3-Dehydroquinate <=> 3-Dehydroshikimate + H2O (R03084, EC 4.2.1.10). Catalysed by 3-dehydroquinate dehydratase II: aroQ (LL095_10200).
Step 4: 3-Dehydroshikimate <=> Shikimate. Reaction R02413. No gene is listed for this step.
Step 5: Shikimate <=> Shikimate 3-phosphate. ATP + Shikimate <=> ADP + Shikimate 3-phosphate (R02412, EC 2.7.1.71). Catalysed by shikimate kinase: LL095_10195.
Step 6: Shikimate 3-phosphate <=> 5-O-(1-Carboxyvinyl)-3-phosphoshikimate. Phosphoenolpyruvate + Shikimate 3-phosphate <=> Orthophosphate + 5-O-(1-Carboxyvinyl)-3-phosphoshikimate (R03460, EC 2.5.1.19). Catalysed by 3-phosphoshikimate 1-carboxyvinyltransferase: aroA (LL095_10180).
Step 7: 5-O-(1-Carboxyvinyl)-3-phosphoshikimate <=> Chorismate. 5-O-(1-Carboxyvinyl)-3-phosphoshikimate <=> Chorismate + Orthophosphate (R01714, EC 4.2.3.5). Catalysed by chorismate synthase: aroC (LL095_10185).

[Threonine biosynthesis, aspartate => homoserine => threonine (module M00018, partly present)]
Step 1: L-Aspartate <=> 4-Phospho-L-aspartate. Reaction R00480 (LL095_07955, dapG, LL095_19380), as in step 1 of module M00527.
Step 2: 4-Phospho-L-aspartate <=> L-Aspartate 4-semialdehyde. Reaction R02291 (asd), as in step 2 of module M00527.
Step 3: L-Aspartate 4-semialdehyde <=> L-Homoserine. L-Homoserine + NAD+ <=> L-Aspartate 4-semialdehyde + NADH + H+ (R01773, EC 1.1.1.3). Catalysed by homoserine dehydrogenase: LL095_07960. Alternatively: L-Homoserine + NADP+ <=> L-Aspartate 4-semialdehyde + NADPH + H+ (R01775, EC 1.1.1.3). Catalysed by homoserine dehydrogenase: LL095_07960.
Step 4: L-Homoserine <=> O-Phospho-L-homoserine. Reaction R01771. No gene is listed for this step.
Step 5: O-Phospho-L-homoserine <=> L-Threonine. O-Phospho-L-homoserine + H2O <=> L-Threonine + Orthophosphate (R01466, EC 4.2.3.1). Catalysed by threonine synthase: LL095_04225, thrC (LL095_07950).

[Ornithine-ammonia cycle (module M00978, partly present)]
Step 1: Ammonia <=> L-Glutamine. ATP + L-Glutamate + Ammonia <=> ADP + Orthophosphate + L-Glutamine (R00253, EC 6.3.1.2). Catalysed by glutamine synthetase: LL095_00320, glnA (LL095_12410).
Step 2: L-Glutamine <=> Carbamoyl phosphate. 2 ATP + L-Glutamine + HCO3- + H2O <=> 2 ADP + Orthophosphate + L-Glutamate + Carbamoyl phosphate (R00575, EC 6.3.5.5). Catalysed by carbamoyl-phosphate synthase large subunit: carB (LL095_10835); carbamoyl-phosphate synthase small subunit: LL095_10830.
Step 3: Carbamoyl phosphate <=> L-Citrulline. Carbamoyl phosphate + L-Ornithine <=> Orthophosphate + L-Citrulline (R01398, EC 2.1.3.3). Catalysed by ornithine carbamoyltransferase: argF (LL095_00135), argF (LL095_03575), argF (LL095_10230).
Step 4: L-Citrulline <=> N-(L-Arginino)succinate. ATP + L-Citrulline + L-Aspartate <=> AMP + Diphosphate + N-(L-Arginino)succinate (R01954, EC 6.3.4.5). Catalysed by argininosuccinate synthase: LL095_10865.
Step 5: N-(L-Arginino)succinate <=> L-Arginine. N-(L-Arginino)succinate <=> Fumarate + L-Arginine (R01086, EC 4.3.2.1). Catalysed by argininosuccinate lyase: argH (LL095_10870).
Step 6: L-Arginine <=> CO2 + Ammonia. Reaction R13308. No gene is listed for this step.

[Pantothenate biosynthesis, valine/L-aspartate => pantothenate (module M00119, partly present)]
Step 1: L-Valine <=> 3-Methyl-2-oxobutanoic acid. L-Valine + 2-Oxoglutarate <=> 3-Methyl-2-oxobutanoic acid + L-Glutamate (R01214, EC 2.6.1.42). Catalysed by branched-chain amino acid aminotransferase: LL095_01240, LL095_15300.
Step 2: 3-Methyl-2-oxobutanoic acid <=> 2-Dehydropantoate. 5,10-Methylenetetrahydrofolate + 3-Methyl-2-oxobutanoic acid + H2O <=> Tetrahydrofolate + 2-Dehydropantoate (R01226, EC 2.1.2.11). Catalysed by 3-methyl-2-oxobutanoate hydroxymethyltransferase: panB (LL095_17985).
Step 3: 2-Dehydropantoate <=> (R)-Pantoate. Reaction R02472. No gene is listed for this step.
Step 4: New starting compound: L-Aspartate <=> beta-Alanine. L-Aspartate <=> beta-Alanine + CO2 (R00489, EC 4.1.1.11, 4.1.1.15). Catalysed by aspartate 1-decarboxylase: LL095_17995; glutamate decarboxylase: LL095_09770.
Step 5: (R)-Pantoate + beta-Alanine <=> Pantothenate. ATP + (R)-Pantoate + beta-Alanine <=> AMP + Diphosphate + Pantothenate (R02473, EC 6.3.2.1). Catalysed by pantoate--beta-alanine ligase: panC (LL095_17990).

[C10-C20 isoprenoid biosynthesis, bacteria (module M00364, partly present)]
Step 1: Dimethylallyl diphosphate + Isopentenyl diphosphate <=> Geranyl diphosphate. Dimethylallyl diphosphate + Isopentenyl diphosphate <=> Diphosphate + Geranyl diphosphate (R01658, EC 2.5.1.1). Catalysed by geranylgeranyl diphosphate synthase, type II: LL095_14685.
Step 2: Geranyl diphosphate + Isopentenyl diphosphate <=> trans,trans-Farnesyl diphosphate. Geranyl diphosphate + Isopentenyl diphosphate <=> Diphosphate + trans,trans-Farnesyl diphosphate (R02003, EC 2.5.1.10). Catalysed by geranylgeranyl diphosphate synthase, type II: LL095_14685.
Step 3: trans,trans-Farnesyl diphosphate + Isopentenyl diphosphate <=> Geranylgeranyl diphosphate. trans,trans-Farnesyl diphosphate + Isopentenyl diphosphate <=> Diphosphate + Geranylgeranyl diphosphate (R02061, EC 2.5.1.29). Catalysed by geranylgeranyl diphosphate synthase, type II: LL095_14685.

[Trehalose biosynthesis, D-glucose-1P => trehalose (module M00565, partly present)]
Step 1: D-Glucose 1-phosphate <=> ADP-glucose. ATP + D-Glucose 1-phosphate <=> Diphosphate + ADP-glucose (R00948, EC 2.7.7.27). Catalysed by glucose-1-phosphate adenylyltransferase: glgD (LL095_18595), LL095_18600, glgD (LL095_23210), LL095_23215.
Step 2: ADP-glucose <=> Amylose. ADP-glucose + Amylose <=> ADP + Amylose (R02421, EC 2.4.1.21). Catalysed by starch synthase: glgA (LL095_18590).
Step 3: Amylose <=> Starch (R02110, EC 2.4.1.18). Catalysed by 1,4-alpha-glucan branching enzyme: LL095_10145.
Step 4: Starch <=> Maltodextrin. Reaction R11261. No gene is listed for this step.
Step 5: Maltodextrin <=> 1-alpha-D-[(1->4)-alpha-D-Glucosyl](n-1)-alpha-D-glucopyranoside. Reaction R01824. No gene is listed for this step.
Step 6: 1-alpha-D-[(1->4)-alpha-D-Glucosyl](n-1)-alpha-D-glucopyranoside <=> alpha,alpha-Trehalose. Reaction R11256. No gene is listed for this step.

[Further reactions]
- Acetyl-CoA <=> Acetoacetyl-CoA. 2 Acetyl-CoA <=> CoA + Acetoacetyl-CoA (R00238, EC 2.3.1.9). Catalysed by acetyl-CoA C-acetyltransferase: LL095_02595.
- trans-Anhydromevalonate 5-phosphate <=> Isopentenyl phosphate. trans-Anhydromevalonate 5-phosphate <=> Isopentenyl phosphate + CO2 (R12895, EC 4.1.1.126). Catalysed by flavin prenyltransferase: LL095_12940.
- (R)-2,3-Dihydroxy-3-methylbutanoate <=> 3-Methyl-2-oxobutanoic acid. (R)-2,3-Dihydroxy-3-methylbutanoate <=> 3-Methyl-2-oxobutanoic acid + H2O (R04441, EC 4.2.1.9). Catalysed by dihydroxy-acid dehydratase: LL095_09325.
- (R)-2,3-Dihydroxy-3-methylpentanoate <=> (S)-3-Methyl-2-oxopentanoic acid. (R)-2,3-Dihydroxy-3-methylpentanoate <=> (S)-3-Methyl-2-oxopentanoic acid + H2O (R05070, EC 4.2.1.9). Catalysed by dihydroxy-acid dehydratase: LL095_09325.
- (S)-3-Methyl-2-oxopentanoic acid <=> L-Isoleucine. L-Isoleucine + 2-Oxoglutarate <=> (S)-3-Methyl-2-oxopentanoic acid + L-Glutamate (R02199, EC 2.6.1.42). Catalysed by branched-chain amino acid aminotransferase: LL095_01240, LL095_15300.
- 2-Phosphoglycolate <=> Glycolate. 2-Phosphoglycolate + H2O <=> Glycolate + Orthophosphate (R01334, EC 3.1.3.18). Catalysed by phosphoglycolate phosphatase: LL095_20450, LL095_23370.
- Glycine <=> L-Serine. 5,10-Methylenetetrahydrofolate + Glycine + H2O <=> Tetrahydrofolate + L-Serine (R00945, EC 2.1.2.1). Catalysed by glycine hydroxymethyltransferase: LL095_13710.
- Hydroxypyruvate <=> D-Glycerate. D-Glycerate + NAD+ <=> Hydroxypyruvate + NADH + H+ (R01388, EC 1.1.1.26). Catalysed by glyoxylate reductase: LL095_02730.
- Glycine <=> Ammonia. Glycine + Tetrahydrofolate + NAD+ <=> 5,10-Methylenetetrahydrofolate + Ammonia + CO2 + NADH + H+ (R01221, EC 1.4.1.27). Catalysed by glycine cleavage system P protein (glycine dehydrogenase) subunit 1: gcvPA (LL095_13080); glycine cleavage system P protein (glycine dehydrogenase) subunit 2: gcvPB (LL095_13075); dihydrolipoyl dehydrogenase: lpdA (LL095_13070); glycine cleavage system T protein (aminomethyltransferase): gcvT (LL095_13090); glycine cleavage system H protein: gcvH (LL095_13085).
- 4-Hydroxybenzoate + all-trans-Polyprenyl diphosphate <=> 4-Hydroxy-3-polyprenylbenzoate. all-trans-Polyprenyl diphosphate + 4-Hydroxybenzoate <=> 4-Hydroxy-3-polyprenylbenzoate + Diphosphate (R05000, EC 2.5.1.39). Catalysed by 4-hydroxybenzoate polyprenyltransferase: ubiA (LL095_12945).
- 4-Hydroxy-3-polyprenylbenzoate <=> 2-Polyprenylphenol. 2-Polyprenylphenol + CO2 <=> 4-Hydroxy-3-polyprenylbenzoate (R04985, EC 4.1.1.98). Catalysed by 4-hydroxy-3-polyprenylbenzoate decarboxylase: LL095_12950; flavin prenyltransferase: LL095_12940.
- 3,4-Dihydroxy-L-phenylalanine <=> 4,5-seco-Dopa. 3,4-Dihydroxy-L-phenylalanine + Oxygen <=> 4,5-seco-Dopa (R08836, EC 1.13.11.-). Catalysed by 4,5-DOPA dioxygenase extradiol: ygiD (LL095_07940).
- D-Fructose 6-phosphate <=> D-Mannose 6-phosphate. D-Mannose 6-phosphate <=> D-Fructose 6-phosphate (R00772, EC 5.3.1.8). Catalysed by mannose-6-phosphate isomerase: LL095_04965.
- D-Mannose 1-phosphate <=> GDP-mannose. GTP + D-Mannose 1-phosphate <=> Diphosphate + GDP-mannose (R00885, EC 2.7.7.13). Catalysed by mannose-1-phosphate guanylyltransferase: LL095_00350, LL095_19950.
- Uroporphyrinogen III <=> Precorrin 2. 2 S-Adenosyl-L-methionine + Uroporphyrinogen III <=> 2 S-Adenosyl-L-homocysteine + Precorrin 2 (R03194, EC 2.1.1.107). Catalysed by uroporphyrinogen III methyltransferase / synthase: cobA.
- Anthraniloyl-CoA <=> 2-Methylquinolin-4-ol. Anthraniloyl-CoA + 2 Malonyl-CoA <=> 2-Methylquinolin-4-ol + 3 CO2 + 3 CoA (R12049, EC 2.3.1.-). Catalysed by acyl carrier protein: acpP (LL095_14360), acpP (LL095_22070).
- L-Methionine <=> S-Adenosyl-L-methionine. Orthophosphate + Diphosphate + S-Adenosyl-L-methionine <=> ATP + L-Methionine + H2O (R00177, EC 2.5.1.6). Catalysed by S-adenosylmethionine synthetase: metK (LL095_00965), metK (LL095_24780).
- Acetyl-CoA + Oxaloacetate <=> Citrate. Citrate + CoA <=> Acetyl-CoA + H2O + Oxaloacetate (R00351, EC 2.3.3.3). Catalysed by citrate (Re)-synthase: LL095_00380.
- Citrate <=> cis-Aconitate. Citrate <=> cis-Aconitate + H2O (R01325, EC 4.2.1.3). Catalysed by aconitate hydratase: LL095_00385.
- cis-Aconitate <=> Isocitrate. Isocitrate <=> cis-Aconitate + H2O (R01900, EC 4.2.1.3). Catalysed by aconitate hydratase: LL095_00385.
- Phenylpyruvate <=> L-Phenylalanine. L-Phenylalanine + 2-Oxoglutarate <=> Phenylpyruvate + L-Glutamate (R00694, EC 2.6.1.1). Catalysed by aspartate aminotransferase: LL095_14105; aspartate aminotransferase: LL095_16680.
- L-Ornithine <=> D-Ornithine (R00672, EC 5.1.1.12). Catalysed by ornithine racemase: LL095_07870, LL095_13655.
- trans,trans-Farnesyl diphosphate <=> di-trans,poly-cis-Undecaprenyl diphosphate. trans,trans-Farnesyl diphosphate + 8 Isopentenyl diphosphate <=> di-trans,poly-cis-Undecaprenyl diphosphate + 8 Diphosphate (R06447, EC 2.5.1.31). Catalysed by undecaprenyl diphosphate synthase: LL095_14240, LL095_22270.
- Acyl-carrier protein + Malonyl-CoA <=> Malonyl-[acyl-carrier protein]. Malonyl-CoA + Acyl-carrier protein <=> CoA + Malonyl-[acyl-carrier protein] (R01626, EC 2.3.1.39). Catalysed by [acyl-carrier-protein] S-malonyltransferase: fabD (LL095_22060).
- Acetyl-CoA <=> Malonyl-CoA. ATP + Acetyl-CoA + HCO3- <=> ADP + Orthophosphate + Malonyl-CoA (R00742, EC 6.4.1.2). Catalysed by acetyl-CoA carboxylase, biotin carboxylase subunit: LL095_22035; acetyl-CoA carboxylase carboxyl transferase subunit alpha: LL095_22025; acetyl-CoA carboxylase carboxyl transferase subunit beta: accD (LL095_22030); acetyl-CoA carboxylase biotin carboxyl carrier protein: accB (LL095_22045).
- Acetaldehyde <=> Acetate. Acetaldehyde + NAD+ + H2O <=> Acetate + NADH + H+ (R00710, EC 1.2.1.3). Catalysed by aldehyde dehydrogenase (NAD+): LL095_21465.
